A KEGG organism pathway
Organism: Streptomyces sp. HP-A2021 (Prokaryotes > Bacteria > Actinomycetota > Streptomyces)
Genes are placed on KEGG's reference pathway by orthology. The organism may not use every step.
Only part of this genome's gene assignments is listed here.

Reactions
* UDP-N-acetylmuramoyl-L-alanine => UDP-N-acetylmuramoyl-L-alanyl-D-glutamate. ATP + UDP-N-acetylmuramoyl-L-alanine + D-Glutamate <=> ADP + Orthophosphate + UDP-N-acetylmuramoyl-L-alanyl-D-glutamate (R02783, EC 6.3.2.9). Catalysed by UDP-N-acetylmuramoylalanine--D-glutamate ligase: murD (MQE23_32630).
* UDP-N-acetylmuramoyl-L-alanyl-gamma-D-glutamyl-L-lysine + D-Alanyl-D-alanine => UDPMurNAc(oyl-L-Ala-D-gamma-Glu-L-Lys-D-Ala-D-Ala). ATP + UDP-N-acetylmuramoyl-L-alanyl-gamma-D-glutamyl-L-lysine + D-Alanyl-D-alanine <=> ADP + Orthophosphate + UDPMurNAc(oyl-L-Ala-D-gamma-Glu-L-Lys-D-Ala-D-Ala) (R04573, EC 6.3.2.10). Catalysed by UDP-N-acetylmuramoyl-tripeptide--D-alanyl-D-alanine ligase: MQE23_32620.
* MurAc(oyl-L-Ala-D-gamma-Glu-L-Lys-D-Ala-D-Ala)-diphospho-undecaprenol => Undecaprenyl-diphospho-N-acetylmuramoyl-(N-acetylglucosamine)-L-alanyl-gamma-D-glutamyl-L-lysyl-D-alanyl-D-alanine. MurAc(oyl-L-Ala-D-gamma-Glu-L-Lys-D-Ala-D-Ala)-diphospho-undecaprenol + UDP-N-acetyl-alpha-D-glucosamine <=> Undecaprenyl-diphospho-N-acetylmuramoyl-(N-acetylglucosamine)-L-alanyl-gamma-D-glutamyl-L-lysyl-D-alanyl-D-alanine + UDP (R05662, EC 2.4.1.227). Catalysed by UDP-N-acetylglucosamine--N-acetylmuramyl-(pentapeptide) pyrophosphoryl-undecaprenol N-acetylglucosamine transferase: murG (MQE23_32640).
* UDP-N-acetylmuramoyl-L-alanyl-gamma-D-glutamyl-meso-2,6-diaminopimelate + D-Alanyl-D-alanine => UDP-N-acetylmuramoyl-L-alanyl-D-glutamyl-6-carboxy-L-lysyl-D-alanyl-D-alanine. ATP + UDP-N-acetylmuramoyl-L-alanyl-gamma-D-glutamyl-meso-2,6-diaminopimelate + D-Alanyl-D-alanine <=> ADP + Orthophosphate + UDP-N-acetylmuramoyl-L-alanyl-D-glutamyl-6-carboxy-L-lysyl-D-alanyl-D-alanine (R04617, EC 6.3.2.10). Catalysed by UDP-N-acetylmuramoyl-tripeptide--D-alanyl-D-alanine ligase: MQE23_32620.
* Undecaprenyl-diphospho-N-acetylmuramoyl-L-alanyl-D-glutamyl-meso-2,6-diaminopimeloyl-D-alanyl-D-alanine => Undecaprenyl-diphospho-N-acetylmuramoyl-(N-acetylglucosamine)-L-alanyl-D-glutamyl-meso-2,6-diaminopimeloyl-D-alanyl-D-alanine. Undecaprenyl-diphospho-N-acetylmuramoyl-L-alanyl-D-glutamyl-meso-2,6-diaminopimeloyl-D-alanyl-D-alanine + UDP-N-acetyl-alpha-D-glucosamine <=> Undecaprenyl-diphospho-N-acetylmuramoyl-(N-acetylglucosamine)-L-alanyl-D-glutamyl-meso-2,6-diaminopimeloyl-D-alanyl-D-alanine + UDP (R05032, EC 2.4.1.227). Catalysed by UDP-N-acetylglucosamine--N-acetylmuramyl-(pentapeptide) pyrophosphoryl-undecaprenol N-acetylglucosamine transferase: murG.

Other genes on the map
* mrdA (MQE23_29625): penicillin-binding protein 2 [K05515; EC 3.4.16.4]
* rodA (MQE23_29630): peptidoglycan glycosyltransferase [K05837; EC 2.4.99.28]

This pathway is Peptidoglycan biosynthesis - Streptomyces sp. HP-A2021.
KEGG pathway sthp00550
Class: Metabolism > Glycan biosynthesis and metabolism

Peptidoglycan is a macromolecule made of long aminosugar strands cross-linked by short peptides. It forms the cell wall in bacteria surrounding the cytoplasmic membrane. The glycan strands are typically comprised of repeating N-acetylglucosamine (GlcNAc) and N-acetylmuramic acid (MurNAc) disaccharides. Each MurNAc is linked to a peptide of three to five amino acid residues. Disaccharide subunits are first assembled on the cytoplasmic side of the bacterial membrane on a polyisoprenoid anchor (lipid I and II). Polymerization of disaccharide subunits by transglycosylases and cross-linking of glycan strands by transpeptidases occur on the other side of the membrane. Bacterial cell wall biosynthesis inhibitors form a major class of antibiotics.
